KBase model GCF_000697965.2: Peptidoglycan biosynthesis
Organism: Ensifer adhaerens
7 reactions and 4 genes.
The model file names no subsystems; reactions are grouped by the subsystem or pathway that their identifiers have in BiGG, VMH, KEGG or MetaCyc, so a group may be only a fragment of its pathway.

reaction | equation | compartment | EC | gene rule | PMID
Undecaprenyl-diphosphate phosphohydrolase | H2O + Bactoprenyl diphosphate => Phosphate + 2 H+ + Undecaprenylphosphate | cytosol | 3.6.1.27 | FA04_RS19430 | -
UDPMurAc(oyl-L-Ala-D-gamma-Glu-L-Lys-D-Ala-D-Ala):undecaprenyl-phosphate phospho-N-acetylmuramoyl-pentapeptide-transferase | Undecaprenylphosphate + UDPMurAc(oyl-L-Ala-D-gamma-Glu-L-Lys-D-Ala-D-Ala) <=> UMP + MurAc(oyl-L-Ala-D-gamma-Glu-L-Lys-D-Ala-D-Ala)-diphospho- undecaprenol | cytosol | 2.7.8.13 | mraY | -
UDP-N-acetylmuramoyl-L-alanyl-gamma-D-glutamyl-meso-2,6-diaminopimeloyl-D-alanyl-D-alanine:undecaprenyl-phosphate phospho-N-acetylmuramoyl-pentapeptide-transferase | Undecaprenylphosphate + UDP-N-acetylmuramoyl-L-alanyl-D-glutamyl-6-carboxy-L-lysyl-D-alanyl- D-alanine <=> UMP + Undecaprenyl-diphospho-N-acetylmuramoyl-L-alanyl-D-glutamyl-meso-2-6-diaminopimeloyl-D-alanyl-D-alanine | cytosol | 2.7.8.13 | mraY | -
UDP-N-acetyl-D-glucosamine:undecaprenyl-diphospho-N-acetylmuramoyl-L-alanyl-gamma-D-glutamyl-meso-2,6-diaminopimeloyl-D-alanyl-D-alanine 4-beta-N-acetylglucosaminlytransferase | UDP-N-acetylglucosamine + Undecaprenyl-diphospho-N-acetylmuramoyl-L-alanyl-D-glutamyl-meso-2-6-diaminopimeloyl-D-alanyl-D-alanine <=> UDP + Undecaprenyl-diphospho-N-acetylmuramoyl--N-acetylglucosamine-L-ala-D-glu-meso-2-6-diaminopimeloyl-D-ala-D-ala | cytosol | 2.4.1.227 | murG | -
Undecaprenyl-diphospho-N-acetylmuramoyl-(N-acetylglucosamine)- | ATP + NH3 + Undecaprenyl-diphospho-N-acetylmuramoyl--N-acetylglucosamine-L-ala-D-glu-meso-2-6-diaminopimeloyl-D-ala-D-ala => ADP + Phosphate + H+ + Undecaprenyl-diphospho-N-acetylmuramoyl-(N-acetylglucosamine)-L-alanyl-D-glutaminyl-meso-2,6-diaminopimeloyl-D-alanyl-D-alanine | cytosol | 6.3.1.2 | glnA | -
UDP-N-acetyl-D-glucosamine:N-acetyl-alpha-D-muramyl(oyl-L-Ala-gamma-D-Glu-L-Lys-D-Ala-D-Ala)-diphosphoundecaprenol 4-beta-N-acetylglucosaminlytransferase | UDP-N-acetylglucosamine + MurAc(oyl-L-Ala-D-gamma-Glu-L-Lys-D-Ala-D-Ala)-diphospho- undecaprenol <=> UDP + Undecaprenyl-diphospho-N-acetylmuramoyl-(N-acetylglucosamine)-L-alanyl-gamma-D-glutamyl-L-lysyl-D-alanyl-D-alanine | cytosol | 2.4.1.227 | murG | -
Undecaprenyl-diphospho-N-acetylmuramoyl-(N-acetylglucosamine)-L-alanyl-gamma-D-glutamyl-L-lysyl-D-alanyl-D-alanine:ammonia ligase (ADP-forming) | ATP + NH3 + Undecaprenyl-diphospho-N-acetylmuramoyl-(N-acetylglucosamine)-L-alanyl-gamma-D-glutamyl-L-lysyl-D-alanyl-D-alanine => ADP + Phosphate + H+ + Undecaprenyl-diphospho-N-acetylmuramoyl-(N-acetylglucosamine)-L-alanyl-D-isoglutaminyl-L-lysyl-D-alanyl-D-alanine | cytosol | 6.3.5.- | glnA | -